Glycerophospholipid metabolism in an organism or community that the file does not name
Subsystem of bg11-EX_photon_e:706.676-11_a_sunrise_30Context_Model (extrevaro/e-merlin), a genome-scale metabolic model of an organism or community that the file does not name. It holds 25 reactions and 7 genes.
The model file names no subsystems; reactions are grouped by the subsystem or pathway that their identifiers have in BiGG, VMH, KEGG or MetaCyc, so a group may be only a fragment of its pathway.

1. Glycerol 3 phosphate dehydrogenase  NAD, EC 1.1.1.8, 1.1.1.94
   H+ + NADH + Dihydroxyacetone phosphate <-> NAD+ + Glycerol 3-phosphate  (cytosol)
   Genes: SGL_RS04330

2. Glycerol-3-phosphate acyltransferase (C16:0), EC 2.3.1.15
   Palmitoyl-ACP (n-C16:0ACP) + Glycerol 3-phosphate -> Acyl carrier protein + 1-hexadecanoyl-sn-glycerol 3-phosphate  (cytosol)
   Genes: SGL_RS04070 or SGL_RS09225

3. 1-hexadecanoyl-sn-glycerol 3-phosphate O-acyltransferase (n-C16:0), EC 2.3.1.51
   Palmitoyl-ACP (n-C16:0ACP) + 1-hexadecanoyl-sn-glycerol 3-phosphate -> Acyl carrier protein + 1,2-dihexadecanoyl-sn-glycerol 3-phosphate  (cytosol)
   Genes: SGL_RS12400

4. CDP-diacylglycerol synthetase (n-C16:0), EC 2.7.7.41
   H+ + 1,2-dihexadecanoyl-sn-glycerol 3-phosphate + CTP C9H12N3O14P3 -> Diphosphate + CDP-1,2-dihexadecanoylglycerol  (cytosol)
   Genes: SGL_RS07110

5. Phosphatidylglycerol synthase (n-C16:0), EC 2.7.8.5
   CDP-1,2-dihexadecanoylglycerol + Glycerol 3-phosphate -> H+ + CMP C9H12N3O8P + Phosphatidylglycerophosphate (dihexadecanoyl, n-C16:0)  (cytosol)
   Genes: SGL_RS11680

6. Phosphatidylglycerol phosphate phosphatase (n-C16:0), EC 3.1.3.27
   H2O + Phosphatidylglycerophosphate (dihexadecanoyl, n-C16:0) -> Phosphate + Phosphatidylglycerol (dihexadecanoyl, n-C16:0)  (cytosol)

7. Phosphatidate phosphatase (n-C16:0), EC 3.1.3.4
   H2O + 1,2-dihexadecanoyl-sn-glycerol 3-phosphate -> Phosphate + 1,2-Diacyl-sn-glycerol (dihexadecanoyl, n-C16:0)  (cytosol)
   Genes: SGL_RS14980

8. Glycerol-3-phosphate acyltransferase (C16:1), EC 2.3.1.15
   Cis-hexadec-9-enoyl-[acyl-carrier protein] (n-C16:1) + Glycerol 3-phosphate -> Acyl carrier protein + 1-hexadec-9-enoyl-sn-glycerol 3-phosphate  (cytosol)
   Genes: SGL_RS04070 or SGL_RS09225

9. 1-hexadec-7-enoyl-sn-glycerol 3-phosphate O-acyltransferase (n-C16:1), EC 2.3.1.51
   Cis-hexadec-9-enoyl-[acyl-carrier protein] (n-C16:1) + 1-hexadec-9-enoyl-sn-glycerol 3-phosphate -> Acyl carrier protein + 1,2-dihexadec-9-enoyl-sn-glycerol 3-phosphate  (cytosol)
   Genes: SGL_RS12400

10. CDP-diacylglycerol synthetase (n-C16:1), EC 2.7.7.41
   H+ + 1,2-dihexadec-9-enoyl-sn-glycerol 3-phosphate + CTP C9H12N3O14P3 -> Diphosphate + CDP-1,2-dihexadec-9-enoylglycerol  (cytosol)
   Genes: SGL_RS07110

11. Phosphatidylglycerol synthase (n-C16:1), EC 2.7.8.5
   CDP-1,2-dihexadec-9-enoylglycerol + Glycerol 3-phosphate -> H+ + CMP C9H12N3O8P + Phosphatidylglycerophosphate (dihexadec-9-enoyl, n-C16:1)  (cytosol)
   Genes: SGL_RS11680

12. Phosphatidylglycerol phosphate phosphatase (n-C16:1), EC 3.1.3.27
   H2O + Phosphatidylglycerophosphate (dihexadec-9-enoyl, n-C16:1) -> Phosphate + Phosphatidylglycerol (dihexadec-9-enoyl, n-C16:1)  (cytosol)

13. Phosphatidate phosphatase (n-C16:1)
   H2O + 1,2-dihexadec-9-enoyl-sn-glycerol 3-phosphate -> Phosphate + 1,2-Diacyl-sn-glycerol (dihexadec-9-enoyl, n-C16:1)  (cytosol)
   Genes: SGL_RS14980

14. Glycerol-3-phosphate acyltransferase (C18:0), EC 2.3.1.15
   Octadecanoyl-ACP (n-C18:0ACP) + Glycerol 3-phosphate -> Acyl carrier protein + 1-octadecanoyl-sn-glycerol 3-phosphate  (cytosol)
   Genes: SGL_RS04070 or SGL_RS09225

15. 1-octadecanoyl-sn-glycerol 3-phosphate O-acyltransferase (n-C18:0), EC 2.3.1.51
   1-octadecanoyl-sn-glycerol 3-phosphate + Octadecanoyl-ACP (n-C18:0ACP) -> Acyl carrier protein + 1,2-dioctadecanoyl-sn-glycerol 3-phosphate  (cytosol)
   Genes: SGL_RS12400

16. CDP-diacylglycerol synthetase (n-C18:0), EC 2.7.7.41
   H+ + 1,2-dioctadecanoyl-sn-glycerol 3-phosphate + CTP C9H12N3O14P3 -> Diphosphate + CDP-1,2-dioctadecanoylglycerol  (cytosol)
   Genes: SGL_RS07110

17. Phosphatidylglycerol synthase (n-C18:0), EC 2.7.8.5
   CDP-1,2-dioctadecanoylglycerol + Glycerol 3-phosphate -> H+ + CMP C9H12N3O8P + Phosphatidylglycerophosphate (dioctadecanoyl, n-C18:0)  (cytosol)
   Genes: SGL_RS11680

18. Phosphatidylglycerol phosphate phosphatase (n-C18:0), EC 3.1.3.27
   H2O + Phosphatidylglycerophosphate (dioctadecanoyl, n-C18:0) -> Phosphate + Phosphatidylglycerol (dioctadecanoyl, n-C18:0)  (cytosol)

19. Phosphatidate phosphatase (n-C18:0)
   H2O + 1,2-dioctadecanoyl-sn-glycerol 3-phosphate -> Phosphate + 1,2-Diacyl-sn-glycerol (dioctadecanoyl, n-C18:0)  (cytosol)
   Genes: SGL_RS14980

20. Glycerol-3-phosphate acyltransferase (C18:1), EC 2.3.1.15
   Cis-octadec-11-enoyl-[acyl-carrier protein] (n-C18:1) + Glycerol 3-phosphate -> Acyl carrier protein + 1-octadec-11-enoyl-sn-glycerol 3-phosphate  (cytosol)
   Genes: SGL_RS04070 or SGL_RS09225

21. 1-octadec-7-enoyl-sn-glycerol 3-phosphate O-acyltransferase (n-C18:1), EC 2.3.1.51
   1-octadec-11-enoyl-sn-glycerol 3-phosphate + Cis-octadec-11-enoyl-[acyl-carrier protein] (n-C18:1) -> Acyl carrier protein + 1,2-dioctadec-11-enoyl-sn-glycerol 3-phosphate  (cytosol)
   Genes: SGL_RS12400

22. CDP-diacylglycerol synthetase (n-C18:1), EC 2.7.7.41
   H+ + 1,2-dioctadec-11-enoyl-sn-glycerol 3-phosphate + CTP C9H12N3O14P3 -> Diphosphate + CDP-1,2-dioctadec-11-enoylglycerol  (cytosol)
   Genes: SGL_RS07110

23. Phosphatidylglycerol synthase (n-C18:1), EC 2.7.8.5
   CDP-1,2-dioctadec-11-enoylglycerol + Glycerol 3-phosphate -> H+ + CMP C9H12N3O8P + Phosphatidylglycerophosphate (dioctadec-11-enoyl, n-C18:1)  (cytosol)
   Genes: SGL_RS11680

24. Phosphatidylglycerol phosphate phosphatase (n-C18:1), EC 3.1.3.27
   H2O + Phosphatidylglycerophosphate (dioctadec-11-enoyl, n-C18:1) -> Phosphate + Phosphatidylglycerol (dioctadec-11-enoyl, n-C18:1)  (cytosol)

25. Phosphatidate phosphatase (n-C18:1)
   H2O + 1,2-dioctadec-11-enoyl-sn-glycerol 3-phosphate -> Phosphate + 1,2-Diacyl-sn-glycerol (dioctadec-11-enoyl, n-C18:1)  (cytosol)
   Genes: SGL_RS14980